One subsystem of Vanee2010 - Genome-scale metabolic model of Cryptosporidium hominis (iNV213) (maureencarey/paradigm), a genome-scale metabolic model of an organism or community that the file does not name: 47 reactions.
The model file names no subsystems; reactions are grouped by the subsystem or pathway that their identifiers have in BiGG, VMH, KEGG or MetaCyc, so a group may be only a fragment of its pathway.

- atp + cmp ⇌ adp + cdp in the cytoplasm. Cytidylate kinase (CMP) (EC 2.7.4.14, 2.7.4.25), no gene assigned.
- atp + cdp ⇌ adp + ctp in the cytoplasm. Nucleoside-diphosphate kinase (ATP:CDP) (EC 2.7.4.6), no gene assigned.
- cdp + trdrd → dcdp + h2o + trdox in the cytoplasm. Ribonucleoside-diphosphate reductase (CDP) (EC 1.17.4.1), no gene assigned.
- atp + dcmp ⇌ adp + dcdp in the cytoplasm. Cytidylate kinase (dCMP) (EC 2.7.4.13, 2.7.4.14, 2.7.4.25), no gene assigned.
- atp + dcdp ⇌ adp + dctp in the cytoplasm. Nucleoside-diphosphate kinase (ATP:dCDP) (EC 2.7.4.6), no gene assigned.
- gdp + h2o → gmp + h + pi in the cytoplasm. Nucleoside diphosphatase  GDP (EC 3.6.1.42, 3.6.1.5, 3.6.1.6), no gene assigned.
- atp + gmp ⇌ adp + gdp in the cytoplasm. Guanylate kinase (GMP:ATP) (EC 2.7.4.8), no gene assigned.
- gmp + h2o → gsn + pi in the cytoplasm. 5'-nucleotidase (GMP) (EC 3.1.3.5), no gene assigned.
- atp + gdp ⇌ adp + gtp in the cytoplasm. Nucleoside-diphosphate kinase (ATP:GDP) (EC 2.7.4.6), no gene assigned.
- atp + udp ⇌ adp + utp in the cytoplasm. Nucleoside-diphosphate kinase (ATP:UDP) (EC 2.7.4.6), no gene assigned.
- dcmp + h2o → dcyt + pi in the cytoplasm. 5'-nucleotidase (dCMP) (EC 3.1.3.5, 3.1.3.89), no gene assigned.
- dcyt + h2o + h → duri + nh4 in the cytoplasm. Deoxycytidine deaminase (EC 3.5.4.5), no gene assigned.
- cmp + h2o → cytd + pi in the cytoplasm. 5'-nucleotidase (CMP) (EC 3.1.3.5, 3.1.3.91), no gene assigned.
- damp + h2o → dad-2 + pi in the cytoplasm. 5'-nucleotidase (dAMP) (EC 3.1.3.5, 3.1.3.89), no gene assigned.
- amp + h2o → adn + pi in the cytoplasm. 5'-nucleotidase (AMP) (EC 3.1.3.5), no gene assigned.
- adn + atp → adp + amp + h in the cytoplasm. Adenosine kinase (EC 2.7.1.20, 2.7.1.74), no gene assigned.
- ditp + h2o → dimp + h + ppi in the cytoplasm. Nucleoside triphosphate pyrophosphorylase (ditp) (EC 3.6.1.-, 3.6.1.66), no gene assigned.
- dimp + h2o → din + pi in the cytoplasm. 5'-nucleotidase (dIMP), no gene assigned.
- h2o + xtp → h + ppi + xmp in the cytoplasm. Nucleoside triphosphate pyrophosphorylase (xtp) (EC 3.6.1.-, 3.6.1.66), no gene assigned.
- h2o + xmp → pi + xtsn in the cytoplasm. 5'-nucleotidase (XMP) (EC 3.1.3.5), no gene assigned.
- h2o + itp → h + imp + ppi in the cytoplasm. Nucleoside triphosphate pyrophosphorylase (itp) (EC 3.6.1.-, 3.6.1.8, 3.6.1.9), no gene assigned.
- h2o + imp → ins + pi in the cytoplasm. 5'-nucleotidase (IMP) (EC 3.1.3.5, 3.1.3.99), no gene assigned.
- camp + h2o → amp + h in the cytoplasm. 3',5'-cyclic-nucleotide phosphodiesterase (EC 3.1.4.17, 3.1.4.53), no gene assigned.
- 35cgmp + h2o → gmp + h in the cytoplasm. 3',5'-cyclic-nucleotide phosphodiesterase (EC 3.1.4.17, 3.1.4.35), no gene assigned.
- adp + trdrd → dadp + h2o + trdox in the cytoplasm. Ribonucleoside-diphosphate reductase (ADP) (EC 1.17.4.1), no gene assigned.
- atp + dadp ⇌ adp + datp in the cytoplasm. Nucleoside-diphosphate kinase (ATP:dADP) (EC 2.7.4.6), no gene assigned.
- gdp + trdrd → dgdp + h2o + trdox in the cytoplasm. Ribonucleoside-diphosphate reductase (GDP) (EC 1.17.4.1), no gene assigned.
- atp + dgmp ⇌ adp + dgdp in the cytoplasm. Deoxyguanylate kinase (dGMP:ATP) (EC 2.7.4.12, 2.7.4.13, 2.7.4.8), no gene assigned.
- dgdp + h2o → dgmp + h + pi in the cytoplasm. Nucleoside diphosphatase  dGDP (EC 3.1.3.5, 3.6.1.6), no gene assigned.
- dgmp + h2o → dgsn + pi in the cytoplasm. 5'-nucleotidase (dGMP) (EC 3.1.3.5, 3.1.3.89), no gene assigned.
- atp + dgdp ⇌ adp + dgtp in the cytoplasm. Nucleoside-diphosphate kinase (ATP:dGDP) (EC 2.7.4.6), no gene assigned.
- gdp + trdrd → dgdp + h2o + trdox in the nucleus. Ribonucleoside diphosphate reductase  GDP   nuclear (EC 1.17.4.1), no gene assigned.
- trdrd + udp → dudp + h2o + trdox in the cytoplasm. Ribonucleoside-diphosphate reductase (UDP) (EC 1.17.4.1), no gene assigned.
- atp + dudp ⇌ adp + dutp in the cytoplasm. Nucleoside-diphosphate kinase (ATP:dUDP) (EC 2.7.4.6), no gene assigned.
- dutp + h2o → dump + h + ppi in the cytoplasm. DUTP diphosphatase (EC 3.6.1.-, 3.6.1.23, 3.6.1.9), no gene assigned.
- dump + h2o → duri + pi in the cytoplasm. 5'-nucleotidase (dUMP) (EC 3.1.3.5, 3.1.3.89), no gene assigned.
- dump + mlthf → dhf + dtmp in the cytoplasm. Thymidylate synthase (EC 2.1.1.45), no gene assigned.
- atp + dtmp ⇌ adp + dtdp in the cytoplasm. DTMP kinase (EC 2.7.4.12, 2.7.4.13, 2.7.4.9), no gene assigned.
- atp + dtdp ⇌ adp + dttp in the cytoplasm. Nucleoside-diphosphate kinase (ATP:dTDP) (EC 2.7.4.6), no gene assigned.
- dtmp + h2o → pi + thymd in the cytoplasm. 5'-nucleotidase (dTMP) (EC 3.1.3.35, 3.1.3.5, 3.1.3.89), no gene assigned.
- atp + thymd → adp + dtmp + h in the cytoplasm. Thymidine kinase (ATP:thymidine) (EC 2.7.1.145, 2.7.1.21), no gene assigned.
- trdrd + udp → dudp + h2o + trdox in the nucleus. Ribonucleoside diphosphate reductase  UDP   nuclear (EC 1.17.4.1), no gene assigned.
- prpp + ura → ppi + ump in the cytoplasm. Uracil phosphoribosyltransferase (EC 2.4.2.9), no gene assigned.
- h2o + ump → pi + uri in the cytoplasm. 5'-nucleotidase (UMP) (EC 3.1.3.5), no gene assigned.
- atp + uri → adp + h + ump in the cytoplasm. Uridine kinase  ATPUridine (EC 2.7.1.213, 2.7.1.48), no gene assigned.
- atp + ump ⇌ adp + udp in the cytoplasm. UMP kinase (EC 2.7.4.14, 2.7.4.22, 2.7.4.4), no gene assigned.
- gtp + uri → gdp + h + ump in the cytoplasm. Uridine kinase (GTP:Uridine) (EC 2.7.1.48), no gene assigned.

Subsystem: Nucleotide Salvage Pathway